Galactose metabolism in Lactococcus lactis subsp cremoris SK11
Subsystem of AGORA2 Lactococcus lactis subsp cremoris SK11, a genome-scale metabolic model of Lactococcus lactis subsp cremoris SK11, version 2.01. It holds 9 reactions and 10 genes.
Reactions are grouped by the subsystem they have in other AGORA2 strains.

reaction | equation | compartment | EC | gene rule | PMID
6PGALSZ: 6-phospho-beta-galactosidase | H2O + Lactose 6-phosphate <=> 6-Phospho-D-galactose + D-glucose | cytoplasm | 3.2.1.85 | - | -
6PGALSZ2i: 6-phospho-beta-galactosidase | H2O + Lactose 6-phosphate <=> 6-Phospho-D-galactose + beta D-glucose | cytoplasm | 3.2.1.85 | LACR_RS13375 | -
GAL6PI: galactose-6-phosphate isomerase | 6-Phospho-D-galactose <=> D-Tagatose 6-phosphate | cytoplasm | 5.3.1.26 | LACR_RS13185 or LACR_RS13180 | -
GALK: Galactokinase | ATP + D-Galactose => ADP + D-galactopyranose 1-phosphate + H+ | cytoplasm | 2.7.1.6 | LACR_RS10845 | -
GALT: Galactose-1-Phosphate Uridylyltransferase | D-galactopyranose 1-phosphate + H+ + UTP <=> Diphosphate + UDP-D-galactose(2-) | cytoplasm | 2.7.7.10, 2.7.7.64 | LACR_RS10840 or LACR_RS04265 | -
UDPG4E: UDPglucose 4-Epimerase | UDPglucose <=> UDP-D-galactose(2-) | cytoplasm | 5.1.3.2 | LACR_RS10835 or LACR_RS01180 | -
UGLT: UDPglucose-Hexose-1-Phosphate Uridylyltransferase | D-galactopyranose 1-phosphate + UDPglucose <=> D-Glucose 1-phosphate + UDP-D-galactose(2-) | cytoplasm | 2.7.7.12 | - | -
GALU: UTP-Glucose-1-Phosphate Uridylyltransferase | D-Glucose 1-phosphate + H+ + UTP <=> Diphosphate + UDPglucose | cytoplasm | 2.7.7.9 | LACR_RS07050 | -
TGBPA: Tagatose-bisphosphate aldolase | D-Tagatose 1,6-biphosphate <=> Dihydroxyacetone phosphate + Glyceraldehyde 3-phosphate | cytoplasm | 4.1.2.40 | LACR_RS13170 | -